Organism: Prevotella veroralis DSM 19559 = JCM 6290
Category: Metabolite Pathway / Metabolic
Propagated by homology from SMP0002038

Summary:
Cytidine and uridine are transported through their corresponding nucleoside hydrogen symporters. Once cytidine is incorporated into the cytosol, it is deaminated through a reaction with water and a hydrogen ion through a cytidine deaminase resulting in the release of ammonium and uridine. Uridine is then lyased by a phosphate through a uridine phosphorylase resulting in the release of a uracil and an alpha-D-ribose-1-phosphate. This compound is then transformed into an isomer D-ribose 5-phosphate through an alpha-D-ribose 1,5-phosphomutase. This compound is then incorporated into the pentose phosphate pathway.

Pathway: Pyrimidine Ribonucleosides Degradation (SMP0517709)